Organism: Homo sapiens
Category: Metabolic

Description:
A triglyceride (TG, triacylglycerol, TAG, or triacylglyceride) is an ester derived from glycerol and three fatty acids. Triglycerides are the main constituents of body fat in humans and other animals, as well as vegetable fat. They are also present in the blood to enable the bidirectional transference of adipose fat and blood glucose from the liver, and are a major component of human skin oils. (Wikipedia) De novo biosynthesis of triglycerides is also known as the phosphatidic acid pathway, and it is mainly associated with the liver and adipose tissue. All membrane-localized enzymes are coloured dark green in the image. First, dihydroxyacetone phosphate (or glycerone phosphate) from glycolysis is used by the cytosolic enzyme glycerol-3-phosphate dehydrogenase [NAD(+)] to synthesize sn-glycerol 3-phosphate. Second, the mitochondrial outer membrane enzyme glycerol-3-phosphate acyltransferase esterifies an acyl-group to the sn-1 position of sn-glycerol 3-phosphate to form 1-acyl-sn-glycerol 3-phosphate (lysophosphatidic acid or LPA). The next three steps are localized to the endoplasmic reticulum membrane. The enzyme 1-acyl-sn-glycerol-3-phosphate acyltransferase converts LPA into phosphatidic acid (1,2-diacyl-sn-glycerol 3-phosphate) by esterifying an acyl-group to the sn-2 position of the glycerol backbone. Next, magnesium-dependent phosphatidate phosphatase catalyzes the conversion of phosphatidic acid into diacylglycerol. Last, the enzyme diacylglycerol O-acyltransferase synthesizes triacylglycerol from diacylglycerol and a fatty acyl-CoA.

Proteins:
Glycerol-3-phosphate acyltransferase 1, mitochondrial (GPAM, Q9HCL2); Glycerol-3-phosphate dehydrogenase [NAD(+)], cytoplasmic (GPD1, P21695); 1-acyl-sn-glycerol-3-phosphate acyltransferase alpha (AGPAT1, Q99943); Diacylglycerol O-acyltransferase 1 (DGAT1, O75907); Phosphatidate phosphatase LPIN1 (LPIN1, Q14693)

Metabolites:
Coenzyme A; DG(i-19:0/22:0/0:0); Dihydroxyacetone phosphate; Docosanoyl-CoA; Glycerol 3-phosphate; Hydrogen Ion; Isoheptadecanoyl-CoA; Isononadecanoyl-CoA; LPA(i-19:0/0:0); NAD; NADH; PA(i-19:0/22:0); Phosphate; TG(i-19:0/22:0/i-17:0); Water

Reactions and transport:
1. NADH + Dihydroxyacetone phosphate + Hydrogen Ion => NAD + Glycerol 3-phosphate; catalysed by Glycerol-3-phosphate dehydrogenase [NAD(+)], cytoplasmic (GPD1)
2. Isononadecanoyl-CoA + Glycerol 3-phosphate => Coenzyme A + LPA(i-19:0/0:0); catalysed by Glycerol-3-phosphate acyltransferase 1, mitochondrial (GPAM)
3. LPA(i-19:0/0:0) + Docosanoyl-CoA => Coenzyme A + PA(i-19:0/22:0); catalysed by 1-acyl-sn-glycerol-3-phosphate acyltransferase alpha (AGPAT1)
4. Water + PA(i-19:0/22:0) => DG(i-19:0/22:0/0:0) + Phosphate; catalysed by Phosphatidate phosphatase LPIN1 (LPIN1)
5. Isoheptadecanoyl-CoA + DG(i-19:0/22:0/0:0) => Coenzyme A + TG(i-19:0/22:0/i-17:0); catalysed by Diacylglycerol O-acyltransferase 1 (DGAT1)

Linked pathways:
Glycolysis via Dihydroxyacetone phosphate

References:
PMID 18238778, PMID 21873652, PMID 16214399, PMID 8944226, PMID 24549054, PMID 7772607, PMID 14702039, PMID 17974005

Pathway: De Novo Triacylglycerol Biosynthesis TG(i-19:0/22:0/i-17:0) (SMP0039668, PW040572)